Steroid degradation in Lampropedia cohaerens
Subsystem of 1610491.6 (emmamglass/ProbioticsAndWomensHealth), a genome-scale metabolic model of Lampropedia cohaerens. It holds 3 reactions and 4 genes.
The model file names no subsystems; reactions are grouped by the subsystem or pathway that their identifiers have in BiGG, VMH, KEGG or MetaCyc, so a group may be only a fragment of its pathway.
Identifiers like fre:Franean1_6241 are KEGG genes, often of other species, which seem to stand in for this genome's matching genes.

reaction | equation | compartment | EC | gene rule | PMID
3-Hydroxy-9,10-Secoandrosta-1,3,5(10)-Triene-9,17-Dione,Fmnh2:Oxygen Oxidoreductase | 3-HSA + O2 + FMNH2 → 3,4-Dihydroxy-9,10-secoandrosta-1,3,5(10)-triene-9,17-dione + H2O + FMN | cytosol | 1.14.14.12 | fre:Franean1_6241 or abai:IMCC26256_11430 or mgo:AFA91_20495 | -
epiandrosterone:NAD+ oxidoreductase | Epiandrosterone + NAD ⇌ Androstanedione + NADH + H+ | cytosol | 1.1.1.51 | kna:B0W47_14495 | -
Dehydroepiandrosterone:Nad+ Oxidoreductase | NAD + DHA ⇌ 5-Androstene-3,17-dione + NADH + H+ | cytosol | 1.1.1.145, 1.1.1.51 | kna:B0W47_14495 | -

Genes: fre:Franean1_6241, abai:IMCC26256_11430, mgo:AFA91_20495, kna:B0W47_14495